De Novo Triacylglycerol Biosynthesis TG(18:3(9Z,12Z,15Z)/20:1(11Z)/22:0) (SMP0091156, PW092176)

Organism: Rattus norvegicus
Category: Metabolic

Description
A triglyceride (TG, triacylglycerol, TAG, or triacylglyceride) is an ester derived from glycerol and three fatty acids. Triglycerides are the main constituents of body fat in humans and other animals, as well as vegetable fat. They are also present in the blood to enable the bidirectional transference of adipose fat and blood glucose from the liver, and are a major component of human skin oils (Wikipedia). De novo biosynthesis of triglycerides is also known as the phosphatidic acid pathway, and it is mainly associated with the liver and adipose tissue. All membrane-localized enzymes are coloured dark green in the image. First, dihydroxyacetone phosphate (or glycerone phosphate) from glycolysis is used by the cytosolic enzyme glycerol-3-phosphate dehydrogenase [NAD(+)] to synthesize sn-glycerol 3-phosphate. Second, the mitochondrial outer membrane enzyme glycerol-3-phosphate acyltransferase esterifies an acyl-group to the sn-1 position of sn-glycerol 3-phosphate to form 1-acyl-sn-glycerol 3-phosphate (lysophosphatidic acid or LPA). The next three steps are localized to the endoplasmic reticulum membrane. The enzyme 1-acyl-sn-glycerol-3-phosphate acyltransferase converts LPA into phosphatidic acid (1,2-diacyl-sn-glycerol 3-phosphate) by esterifying an acyl-group to the sn-2 position of the glycerol backbone. Next, magnesium-dependent phosphatidate phosphatase catalyzes the conversion of phosphatidic acid into diacylglycerol. Last, the enzyme diacylglycerol O-acyltransferase synthesizes triacylglycerol from diacylglycerol and a fatty acyl-CoA.

Steps
1. NADH + Dihydroxyacetone phosphate + Hydrogen Ion => NAD + Glycerol 3-phosphate; enzyme: Glycerol-3-phosphate dehydrogenase [NAD(+)], cytoplasmic (Gpd1l)
2. alpha-Linolenoyl-CoA + Glycerol 3-phosphate => Coenzyme A + LPA(18:3(9Z,12Z,15Z)/0:0); enzyme: Glycerol-3-phosphate acyltransferase 2, mitochondrial (Gpat2)
3. Transport: LPA(18:3(9Z,12Z,15Z)/0:0) [Mitochondrial Outer Membrane] => LPA(18:3(9Z,12Z,15Z)/0:0) [Endoplasmic Reticulum Membrane]
4. Gondoyl-CoA + LPA(18:3(9Z,12Z,15Z)/0:0) => Coenzyme A + PA(18:3(9Z,12Z,15Z)/20:1(11Z)); enzyme: 1-acylglycerol-3-phosphate O-acyltransferase 1
5. PA(18:3(9Z,12Z,15Z)/20:1(11Z)) + Water => DG(18:3(9Z,12Z,15Z)/20:1(11Z)/0:0) + Phosphate; enzyme: Lipin 2
6. DG(18:3(9Z,12Z,15Z)/20:1(11Z)/0:0) + Docosanoyl-CoA => Coenzyme A + TG(18:3(9Z,12Z,15Z)/20:1(11Z)/22:0); enzyme: Diacylglycerol O-acyltransferase (Dgat1)

Linked pathways
Glycolysis via Dihydroxyacetone phosphate

Proteins
Glycerol-3-phosphate dehydrogenase [NAD(+)] (Gpd1l, D3ZAP9); Glycerol-3-phosphate acyltransferase 2, mitochondrial (Gpat2, D3ZI76); 1-acylglycerol-3-phosphate O-acyltransferase 1; Lipin 2; Diacylglycerol O-acyltransferase 1 (Dgat1, Q9ERM3)

Metabolites
Coenzyme A; DG(18:3(9Z,12Z,15Z)/20:1(11Z)/0:0); Dihydroxyacetone phosphate; Docosanoyl-CoA; Glycerol 3-phosphate; Gondoyl-CoA; Hydrogen Ion; LPA(18:3(9Z,12Z,15Z)/0:0); NAD; NADH; PA(18:3(9Z,12Z,15Z)/20:1(11Z)); Phosphate; TG(18:3(9Z,12Z,15Z)/20:1(11Z)/22:0); Water; alpha-Linolenoyl-CoA